# Cardiolipin Biosynthesis CL(i-12:0/14:0/i-17:0/i-17:0) (SMP0231202)

Organism: Homo sapiens
Category: Metabolite Pathway / Metabolic

## Description
Cardiolipin (CL) is an important component of the inner mitochondrial membrane where it constitutes about 20% of the total lipid composition. It is essential for the optimal function of numerous enzymes that are involved in mitochondrial energy metabolism (Wikipedia). Cardiolipin biosynthesis occurs mainly in the mitochondria, but there also exists an alternative synthesis route for CDP-diacylglycerol that takes place in the endoplasmic reticulum. This second route may supplement this pathway. All membrane-localized enzymes are coloured dark green in the image. First, dihydroxyacetone phosphate (or glycerone phosphate) from glycolysis is used by the cytosolic enzyme glycerol-3-phosphate dehydrogenase [NAD(+)] to synthesize sn-glycerol 3-phosphate. Second, the mitochondrial outer membrane enzyme glycerol-3-phosphate acyltransferase esterifies an acyl-group to the sn-1 position of sn-glycerol 3-phosphate to form 1-acyl-sn-glycerol 3-phosphate (lysophosphatidic acid or LPA). Third, the enzyme 1-acyl-sn-glycerol-3-phosphate acyltransferase converts LPA into phosphatidic acid (PA or 1,2-diacyl-sn-glycerol 3-phosphate) by esterifying an acyl-group to the sn-2 position of the glycerol backbone. PA is then transferred to the inner mitochondrial membrane to continue cardiolipin synthesis. Fourth, magnesium-dependent phosphatidate cytidylyltransferase catalyzes the conversion of PA into CDP-diacylglycerol. Fifth, CDP-diacylglycerol--glycerol-3-phosphate 3-phosphatidyltransferase synthesizes phosphatidylglycerophosphate (PGP). Sixth, phosphatidylglycerophosphatase and protein-tyrosine phosphatase dephosphorylates PGP to form phosphatidylglycerol (PG). Last, cardiolipin synthase catalyzes the synthesis of cardiolipin by transferring a phosphatidyl group from a second CDP-diacylglycerol to PG. It requires a divalent metal cation cofactor.

## Reactions among these elements
1. Dihydroxyacetone phosphate + NADH => Glycerol 3-phosphate + NAD; catalysed by Glycerol-3-phosphate dehydrogenase [NAD(+)], cytoplasmic (GPD1)
2. Isododecanoyl-CoA + Glycerol 3-phosphate => Coenzyme A + LysoPA(i-12:0/0:0); catalysed by Glycerol-3-phosphate acyltransferase (GPAM)

## Proteins
Glycerol-3-phosphate dehydrogenase [NAD(+)], cytoplasmic (GPD1, P21695); 1-Acyl-sn-glycerol-3-phosphate acyltransferase epsilon (AGPAT5, Q9NUQ2); Phosphatidate cytidylyltransferase 2 (CDS2, O95674); CDP-diacylglycerol--glycerol-3-phosphate 3-phosphatidyltransferase, mitochondrial (PGS1, Q32NB8); Phosphatidylglycerophosphatase and protein-tyrosine phosphatase 1 (PTPMT1, Q8WUK0); Cardiolipin synthase (CRLS1, Q9UJA2)

## Metabolites
CDP-DG(i-17:0/i-17:0); Cytidine monophosphate; Cytidine triphosphate; Dihydroxyacetone phosphate; Glycerol 3-phosphate; Isododecanoyl-CoA; LysoPA(i-12:0/0:0); NAD; NADH; PG(16:0/16:0); Tetradecanoyl-CoA 

## References
PMID 16678169, PMID 21173190, PMID 22409430, PMID 18238778, PMID 16460752, PMID 24549054, PMID 7772607, PMID 14702039, PMID 17974005